1262804.0 (lanl/friendlyNets): ubiquinol-8 biosynthesis (eukaryotic)
Organism: Clostridium sp. CAG:417
3 reactions.
The model file names no subsystems; reactions are grouped by the subsystem or pathway that their identifiers have in BiGG, VMH, KEGG or MetaCyc, so a group may be only a fragment of its pathway.

1. RXN-9277, EC 1.14.13.-
   NADPH + O2 + H+ + 3-Octaprenyl-4-hydroxybenzoate → 3,4-dihydroxy-5-all-trans-octaprenylbenzoate + H2O + NADP  (cytosol)

2. 3-octaprenyl-4,5-dihydroxybenzoate methyltransferase, EC 2.1.1.114
   S-Adenosyl-L-methionine + 3,4-dihydroxy-5-all-trans-octaprenylbenzoate → S-Adenosyl-homocysteine + H+ + 3-(3,7,11,15,19,23-octamethyltetracosa-2,6,10,14,18,22-hexaenyl) -4-hydroxy-5-methoxy-benzoic acid  (cytosol)

3. RXN-9283, EC 4.1.1.-
   3-(3,7,11,15,19,23-octamethyltetracosa-2,6,10,14,18,22-hexaenyl) -4-hydroxy-5-methoxy-benzoic acid + H+ → CO2 + 2-Octaprenyl-6-methoxyphenol  (cytosol)